A KEGG organism pathway
Organism: Paenibacillus sp. E222 (Prokaryotes > Bacteria > Bacilli > Paenibacillus)
Derived from the reference map by orthology, which does not show that the pathway is active here.

Reaction sequence 1 (genes listed for only part of it):
1. GTP => Formamidopyrimidine nucleoside triphosphate. GTP + H2O <=> Formamidopyrimidine nucleoside triphosphate (R00428, EC 3.5.4.16). Catalysed by GTP cyclohydrolase IA: folE (HW560_02020); GTP cyclohydrolase IB: HW560_11520.
2. Formamidopyrimidine nucleoside triphosphate => 2,5-Diaminopyrimidine nucleoside triphosphate. Formamidopyrimidine nucleoside triphosphate + H2O <=> 2,5-Diaminopyrimidine nucleoside triphosphate + Formate (R05046, EC 3.5.4.16). Catalysed by GTP cyclohydrolase IA: folE; GTP cyclohydrolase IB: HW560_11520.
3. 2,5-Diaminopyrimidine nucleoside triphosphate <=> 2,5-Diamino-6-(5'-triphosphoryl-3',4'-trihydroxy-2'-oxopentyl)-amino-4-oxopyrimidine (R05048, EC 3.5.4.16). Catalysed by GTP cyclohydrolase IA: folE; GTP cyclohydrolase IB: HW560_11520.
4. 2,5-Diamino-6-(5'-triphosphoryl-3',4'-trihydroxy-2'-oxopentyl)-amino-4-oxopyrimidine => 7,8-Dihydroneopterin 3'-triphosphate. 7,8-Dihydroneopterin 3'-triphosphate + H2O <=> 2,5-Diamino-6-(5'-triphosphoryl-3',4'-trihydroxy-2'-oxopentyl)-amino-4-oxopyrimidine (R04639, EC 3.5.4.16). Catalysed by GTP cyclohydrolase IA: folE; GTP cyclohydrolase IB: HW560_11520.
5. 7,8-Dihydroneopterin 3'-triphosphate => Dihydroneopterin phosphate. 7,8-Dihydroneopterin 3'-triphosphate + H2O <=> Dihydroneopterin phosphate + Diphosphate (R04638, EC 3.6.1.67). Catalysed by dihydroneopterin triphosphate diphosphatase: HW560_30360.
6. Dihydroneopterin phosphate => 7,8-Dihydroneopterin. Reaction R04621. No gene is listed for this step.
Alternative to steps 5-6: 7,8-Dihydroneopterin 3'-triphosphate => 7,8-Dihydroneopterin. 7,8-Dihydroneopterin 3'-triphosphate + 3 H2O <=> 7,8-Dihydroneopterin + 3 Orthophosphate (R04620, EC 3.1.3.1). Catalysed by alkaline phosphatase: HW560_13955, HW560_22875.
7. 7,8-Dihydroneopterin => 6-(Hydroxymethyl)-7,8-dihydropterin. 7,8-Dihydroneopterin <=> Glycolaldehyde + 6-(Hydroxymethyl)-7,8-dihydropterin (R03504, EC 4.1.2.25). Catalysed by 7,8-dihydroneopterin aldolase/epimerase/oxygenase: folB (HW560_05020).
8. 6-(Hydroxymethyl)-7,8-dihydropterin => 6-Hydroxymethyl-7,8-dihydropterin diphosphate. ATP + 6-(Hydroxymethyl)-7,8-dihydropterin <=> AMP + 6-Hydroxymethyl-7,8-dihydropterin diphosphate (R03503, EC 2.7.6.3). Catalysed by 2-amino-4-hydroxy-6-hydroxymethyldihydropteridine diphosphokinase: folK (HW560_05015).
9. From the product of step 7: 6-(Hydroxymethyl)-7,8-dihydropterin => Dihydropteroate. 6-(Hydroxymethyl)-7,8-dihydropterin + 4-Aminobenzoate <=> Dihydropteroate + H2O (R03066, EC 2.5.1.15). Catalysed by dihydropteroate synthase: folP (HW560_05025).
10. From the product of step 8: 6-Hydroxymethyl-7,8-dihydropterin diphosphate => Dihydropteroate. 6-Hydroxymethyl-7,8-dihydropterin diphosphate + 4-Aminobenzoate <=> Diphosphate + Dihydropteroate (R03067, EC 2.5.1.15). Catalysed by dihydropteroate synthase: folP.
11. Dihydropteroate => Dihydrofolate. ATP + Dihydropteroate + L-Glutamate <=> ADP + Orthophosphate + Dihydrofolate (R02237, EC 6.3.2.12, 6.3.2.17). Catalysed by dihydrofolate synthase / folylpolyglutamate synthase: HW560_12145.
12. Dihydrofolate <=> Tetrahydrofolate. Tetrahydrofolate + NAD+ <=> Dihydrofolate + NADH + H+ (R00936, EC 1.5.1.3). Catalysed by dihydrofolate reductase: HW560_19125. Alternatively: Tetrahydrofolate + NADP+ <=> Dihydrofolate + NADPH + H+ (R00939, EC 1.5.1.3). Catalysed by dihydrofolate reductase: HW560_19125.

Reaction sequence 2:
1. GTP => Formamidopyrimidine nucleoside triphosphate. Reaction R00428 (folE, HW560_11520), as in step 1 of reaction sequence 1.
2. Formamidopyrimidine nucleoside triphosphate => 2,5-Diaminopyrimidine nucleoside triphosphate. Reaction R05046 (folE, HW560_11520), as in step 2 of reaction sequence 1.
3. 2,5-Diaminopyrimidine nucleoside triphosphate => 2,5-Diamino-6-(5'-triphosphoryl-3',4'-trihydroxy-2'-oxopentyl)-amino-4-oxopyrimidine. Reaction R05048 (folE, HW560_11520), as in step 3 of reaction sequence 1.
4. 2,5-Diamino-6-(5'-triphosphoryl-3',4'-trihydroxy-2'-oxopentyl)-amino-4-oxopyrimidine => 7,8-Dihydroneopterin 3'-triphosphate. Reaction R04639 (folE, HW560_11520), as in step 4 of reaction sequence 1.
5. 7,8-Dihydroneopterin 3'-triphosphate => 6-Carboxy-5,6,7,8-tetrahydropterin. 7,8-Dihydroneopterin 3'-triphosphate + H2O <=> 6-Carboxy-5,6,7,8-tetrahydropterin + Acetaldehyde + Triphosphate (R09959, EC 4.1.2.50). Catalysed by 6-pyruvoyltetrahydropterin/6-carboxytetrahydropterin synthase: queD (HW560_32255).
6. 6-Carboxy-5,6,7,8-tetrahydropterin => 7-Carboxy-7-carbaguanine. 6-Carboxy-5,6,7,8-tetrahydropterin <=> 7-Carboxy-7-carbaguanine + Ammonia (R10002, EC 4.3.99.3). Catalysed by 7-carboxy-7-deazaguanine synthase: queE (HW560_32260).
7. 7-Carboxy-7-carbaguanine => 7-Cyano-7-carbaguanine. 2 ATP + Ammonia + 7-Carboxy-7-carbaguanine <=> 2 AMP + 2 Diphosphate + 7-Cyano-7-carbaguanine (R09978, EC 6.3.4.20). Catalysed by 7-cyano-7-deazaguanine synthase: queC (HW560_32250).
8. 7-Cyano-7-carbaguanine => 7-Aminomethyl-7-carbaguanine. 7-Aminomethyl-7-carbaguanine + 2 NADP+ <=> 7-Cyano-7-carbaguanine + 2 NADPH + 2 H+ (R07605, EC 1.7.1.13). Catalysed by 7-cyano-7-deazaguanine reductase: queF (HW560_32265).

Reaction sequence 3:
1. GTP => (8S)-3',8-Cyclo-7,8-dihydroguanosine 5'-triphosphate. GTP + S-Adenosyl-L-methionine + Reduced acceptor <=> (8S)-3',8-Cyclo-7,8-dihydroguanosine 5'-triphosphate + 5'-Deoxyadenosine + L-Methionine + Acceptor (R09394, EC 4.1.99.22). Catalysed by GTP 3',8-cyclase: moaA (HW560_08230).
2. (8S)-3',8-Cyclo-7,8-dihydroguanosine 5'-triphosphate => Precursor Z. (8S)-3',8-Cyclo-7,8-dihydroguanosine 5'-triphosphate + H2O <=> Precursor Z + Diphosphate (R11372, EC 4.6.1.17). Catalysed by cyclic pyranopterin monophosphate synthase: moaC (HW560_31755).
3. Precursor Z => Molybdopterin. Precursor Z + 2 Thiocarboxy-[sulfur-carrier protein] <=> Molybdopterin + 2 Sulfur-carrier protein (R09395, EC 2.8.1.12). Catalysed by molybdopterin synthase catalytic subunit: HW560_28760.
4. Molybdopterin => Adenylated molybdopterin. ATP + Molybdopterin <=> Diphosphate + Adenylated molybdopterin (R09726, EC 2.7.7.75). Catalysed by molybdopterin adenylyltransferase: HW560_26515; molybdopterin adenylyltransferase: HW560_31750.
5. Adenylated molybdopterin => Molybdoenzyme molybdenum cofactor. Adenylated molybdopterin + Molybdate <=> Molybdoenzyme molybdenum cofactor + AMP + H2O (R09735, EC 2.10.1.1). Catalysed by molybdopterin molybdotransferase: HW560_19260.

Further reactions:
GTP => 2,5-Diamino-6-(5-phospho-D-ribosylamino)pyrimidin-4(3H)-one. GTP + 4 H2O <=> Formate + 2,5-Diamino-6-(5-phospho-D-ribosylamino)pyrimidin-4(3H)-one + 2 Orthophosphate (R00425, EC 3.5.4.25). Catalysed by GTP cyclohydrolase II: HW560_07420; 3,4-dihydroxy 2-butanone 4-phosphate synthase / GTP cyclohydrolase II: HW560_17180.
7,8-Dihydroneopterin 3'-triphosphate => 6-Pyruvoyltetrahydropterin. 7,8-Dihydroneopterin 3'-triphosphate <=> 6-Pyruvoyltetrahydropterin + Triphosphate (R04286, EC 4.2.3.12). Catalysed by 6-pyruvoyltetrahydropterin/6-carboxytetrahydropterin synthase: queD.
7,8-Dihydroneopterin => 7,8-Dihydroxanthopterin. 7,8-Dihydroneopterin + Oxygen <=> 7,8-Dihydroxanthopterin + Formate + Glycolaldehyde (R11037, EC 1.13.11.81). Catalysed by 7,8-dihydroneopterin aldolase/epimerase/oxygenase: folB.
7,8-Dihydroneopterin <=> 7,8-Dihydromonapterin (R11073, EC 5.1.99.8). Catalysed by 7,8-dihydroneopterin aldolase/epimerase/oxygenase: folB.
Dihydrofolate <=> Folate. Dihydrofolate + NAD+ <=> Folate + NADH + H+ (R02235, EC 1.5.1.3). Catalysed by dihydrofolate reductase: HW560_19125.
Folate => Tetrahydrofolate. Tetrahydrofolate + 2 NAD+ <=> Folate + 2 NADH + 2 H+ (R00937, EC 1.5.1.3). Catalysed by dihydrofolate reductase: HW560_19125.
Tetrahydrofolate <=> THF-L-glutamate. ATP + Tetrahydrofolate + L-Glutamate <=> ADP + Orthophosphate + THF-L-glutamate (R00942, EC 6.3.2.17). Catalysed by dihydrofolate synthase / folylpolyglutamate synthase: HW560_12145.
Folate => Tetrahydrofolate. Tetrahydrofolate + 2 NADP+ <=> Folate + 2 NADPH + 2 H+ (R00940, EC 1.5.1.3). Catalysed by dihydrofolate reductase: HW560_19125.
Dihydrofolate <=> Folate. Dihydrofolate + NADP+ <=> Folate + NADPH + H+ (R02236, EC 1.5.1.3). Catalysed by dihydrofolate reductase: HW560_19125.
4a-Hydroxytetrahydrobiopterin => Dihydrobiopterin. 4a-Hydroxytetrahydrobiopterin <=> Dihydrobiopterin + H2O (R04734, EC 4.2.1.96). Catalysed by 4a-hydroxytetrahydrobiopterin dehydratase: HW560_04875, HW560_30540.
7,8-Dihydrobiopterin => Tetrahydrobiopterin. Tetrahydrobiopterin + NADP+ <=> 7,8-Dihydrobiopterin + NADPH + H+ (R11765, EC 1.5.1.3). Catalysed by dihydrofolate reductase: HW560_19125.
Molybdoenzyme molybdenum cofactor => Cytidylyl molybdenum cofactor. Molybdoenzyme molybdenum cofactor + CTP <=> Cytidylyl molybdenum cofactor + Diphosphate (R11582, EC 2.7.7.76). Catalysed by molybdenum cofactor cytidylyltransferase: HW560_22740.
4-Amino-4-deoxychorismate => 4-Aminobenzoate. 4-Amino-4-deoxychorismate <=> 4-Aminobenzoate + Pyruvate (R05553, EC 4.1.3.38). Catalysed by 4-amino-4-deoxychorismate lyase: HW560_05030.
Chorismate => 4-Amino-4-deoxychorismate. Chorismate + 2 L-Glutamine + H2O <=> 4-Amino-4-deoxychorismate + 2 L-Glutamate + Ammonia (R12939, EC 2.6.1.123). Catalysed by 4-amino-4-deoxychorismate synthase (2-amino-4-deoxychorismate-forming) component II: pabA (HW560_05035); 4-amino-4-deoxychorismate synthase (2-amino-4-deoxychorismate-forming) component I: HW560_05040.
THF-polyglutamate <=> THF-polyglutamate. ATP + THF-polyglutamate(n) + L-Glutamate <=> ADP + Orthophosphate + THF-polyglutamate(n+1) (R04241, EC 6.3.2.17). Catalysed by dihydrofolate synthase / folylpolyglutamate synthase: HW560_12145.

Name of this pathway: Folate biosynthesis - Paenibacillus sp. E222
KEGG pathway pezz00790
Class: Metabolism > Metabolism of cofactors and vitamins

Modules complete in this genome:
Tetrahydrofolate biosynthesis, GTP => THF (M00126)
Molybdenum cofactor biosynthesis, GTP => molybdenum cofactor (M00880)
PreQ1 biosynthesis, GTP => 7-Aminomethyl-7-deazaguanine (M00988)
